One subsystem of ecModel_batch (SysBioChalmers/EnzymeConstrained_humanModels), a genome-scale metabolic model of Homo sapiens: 1076 reactions and 62 genes (part 1 of 6).

1. H2O2itr
   H2O2 [endoplasmic reticulum] -> H2O2 [cytosol]

2. UDPRIBc
   H2O + NAD+ + UDP-glucuronate -> CO2 + NADH + udp-ribose  (cytosol)

3. conjugation of oxypurinol to oxypurinol-1-riboside
   oxypurinol + udp-ribose -> H+ + UDP + oxypurinol-1-riboside  (cytosol)

4. release of oxypurinol-1-riboside into hepatic vein
   oxypurinol-1-riboside [cytosol] -> oxypurinol-1-riboside [extracellular]

5. release of oxypurinol-1-riboside into hepatic vein (reversible)
   oxypurinol-1-riboside [extracellular] -> oxypurinol-1-riboside [cytosol]

6. conjugation of oxypurinol to oxypurinol-7-riboside
   oxypurinol + udp-ribose -> H+ + UDP + oxypurinol-7-riboside  (cytosol)

7. release of oxypurinol-7-riboside into hepatic vein
   oxypurinol-7-riboside [cytosol] -> oxypurinol-7-riboside [extracellular]

8. release of oxypurinol-7-riboside into hepatic vein (reversible)
   oxypurinol-7-riboside [extracellular] -> oxypurinol-7-riboside [cytosol]

9. H2O2itr (reversible)
   H2O2 [cytosol] -> H2O2 [endoplasmic reticulum]

10. efflux of 12-hydroxy tacrolimus into intestinal lumen by ABC transporter
   ATP [cytosol] + H2O [cytosol] + 12-HT or M-VI, 12-hydroxy tacrolimus [cytosol] -> ADP [cytosol] + H+ [cytosol] + Pi [cytosol] + 12-HT or M-VI, 12-hydroxy tacrolimus [extracellular]

11. exit of 12-hydroxy tacrolimus into portal blood (reversible)
   12-HT or M-VI, 12-hydroxy tacrolimus [extracellular] -> 12-HT or M-VI, 12-hydroxy tacrolimus [cytosol]

12. exit of 12-hydroxy tacrolimus into portal blood
   12-HT or M-VI, 12-hydroxy tacrolimus [cytosol] -> 12-HT or M-VI, 12-hydroxy tacrolimus [extracellular]

13. 12HTACRitr (reversible)
   12-HT or M-VI, 12-hydroxy tacrolimus [cytosol] -> 12-HT or M-VI, 12-hydroxy tacrolimus [endoplasmic reticulum]

14. 12HTACRitr
   12-HT or M-VI, 12-hydroxy tacrolimus [endoplasmic reticulum] -> 12-HT or M-VI, 12-hydroxy tacrolimus [cytosol]

15. demethylation of 13-O-desmethyl-tacrolimus to 13,31-O-Didesmethyl-tacrolimus in hepatocytes
   H+ + SAH + 13-O-desmethyl tacrolimus, 13-DMT or M-I -> SAM + 13,31-O-Didesmethyl-tacrolimus  (endoplasmic reticulum)

16. 13HTACRitr
   13,31-O-Didesmethyl-tacrolimus [endoplasmic reticulum] -> 13,31-O-Didesmethyl-tacrolimus [cytosol]

17. efflux of 13,31-O-Didesmethyl-tacrolimus into bile
   ATP [cytosol] + H2O [cytosol] + 13,31-O-Didesmethyl-tacrolimus [cytosol] -> ADP [cytosol] + H+ [cytosol] + Pi [cytosol] + 13,31-O-Didesmethyl-tacrolimus [extracellular]

18. exit of 13,31-O-Didesmethyl-tacrolimus into hepatic vein
   13,31-O-Didesmethyl-tacrolimus [cytosol] -> 13,31-O-Didesmethyl-tacrolimus [extracellular]

19. 13HTACRitr (reversible)
   13,31-O-Didesmethyl-tacrolimus [cytosol] -> 13,31-O-Didesmethyl-tacrolimus [endoplasmic reticulum]

20. demethylation of 31-O-desmethyl-tacrolimus to 13,31-O-Didesmethyl-tacrolimus in hepatocytes
   H+ + SAH + 31-DMT or M-II, 31-O-desmethyl tacrolimus -> SAM + 13,31-O-Didesmethyl-tacrolimus  (endoplasmic reticulum)

21. demthylation of tacrolimus to 13-O-desmethyl tacrolimus in hepatocytes
   H+ + SAH + Tacrolimus -> SAM + 13-O-desmethyl tacrolimus, 13-DMT or M-I  (endoplasmic reticulum)

22. demthylation of 13-O-desmethyl tacrolimus to 13,15-O-didesmethyl tacrolimus in hepatocytes
   H+ + SAH + 13-O-desmethyl tacrolimus, 13-DMT or M-I -> SAM + 13,15-O-didesmethyl tacrolimus  (endoplasmic reticulum)

23. 1513TACRitr
   13,15-O-didesmethyl tacrolimus [endoplasmic reticulum] -> 13,15-O-didesmethyl tacrolimus [cytosol]

24. efflux of 13,15-O-didesmethyl tacrolimus into intestinal lumen by ABC transporter
   ATP [cytosol] + H2O [cytosol] + 13,15-O-didesmethyl tacrolimus [cytosol] -> ADP [cytosol] + H+ [cytosol] + Pi [cytosol] + 13,15-O-didesmethyl tacrolimus [extracellular]

25. exit of 13,15-O-didesmethyl tacrolimus into portal blood (reversible)
   13,15-O-didesmethyl tacrolimus [extracellular] -> 13,15-O-didesmethyl tacrolimus [cytosol]

26. exit of 13,15-O-didesmethyl tacrolimus into portal blood
   13,15-O-didesmethyl tacrolimus [cytosol] -> 13,15-O-didesmethyl tacrolimus [extracellular]

27. 1513TACRitr (reversible)
   13,15-O-didesmethyl tacrolimus [cytosol] -> 13,15-O-didesmethyl tacrolimus [endoplasmic reticulum]

28. 13DMTitr
   13-O-desmethyl tacrolimus, 13-DMT or M-I [endoplasmic reticulum] -> 13-O-desmethyl tacrolimus, 13-DMT or M-I [cytosol]

29. efflux of 13-O-desmethyl tacrolimus into intestinal lumen by ABC transporter
   ATP [cytosol] + H2O [cytosol] + 13-O-desmethyl tacrolimus, 13-DMT or M-I [cytosol] -> ADP [cytosol] + H+ [cytosol] + Pi [cytosol] + 13-O-desmethyl tacrolimus, 13-DMT or M-I [extracellular]

30. exit of 13-O-desmethyl tacrolimus into portal blood (reversible)
   13-O-desmethyl tacrolimus, 13-DMT or M-I [extracellular] -> 13-O-desmethyl tacrolimus, 13-DMT or M-I [cytosol]

31. exit of 13-O-desmethyl tacrolimus into portal blood
   13-O-desmethyl tacrolimus, 13-DMT or M-I [cytosol] -> 13-O-desmethyl tacrolimus, 13-DMT or M-I [extracellular]

32. 13DMTitr (reversible)
   13-O-desmethyl tacrolimus, 13-DMT or M-I [cytosol] -> 13-O-desmethyl tacrolimus, 13-DMT or M-I [endoplasmic reticulum]

33. efflux of 1,4-Dihydroxy-midazolam into hepatic vein
   1,4-Dihydroxy-midazolam [cytosol] -> 1,4-Dihydroxy-midazolam [extracellular]

34. efflux of 1,4-Dihydroxy-midazolam into hepatic vein (reversible)
   1,4-Dihydroxy-midazolam [extracellular] -> 1,4-Dihydroxy-midazolam [cytosol]

35. 14HMDZitr (reversible)
   1,4-Dihydroxy-midazolam [cytosol] -> 1,4-Dihydroxy-midazolam [endoplasmic reticulum]

36. 14HMDZitr
   1,4-Dihydroxy-midazolam [endoplasmic reticulum] -> 1,4-Dihydroxy-midazolam [cytosol]

37. demthylation of 15-O-desmethyl tacrolimus to 13,15-O-didesmethyl tacrolimus in hepatocytes
   H+ + SAH + 15-DMT or M-III, 15-O-desmethyl tacrolimus -> SAM + 13,15-O-didesmethyl tacrolimus  (endoplasmic reticulum)

38. demethylation of 15-O-desmethyl tacrolimus to 15, 31-O-Didesmethyl-tacrolimus in hepatocytes
   H+ + SAH + 15-DMT or M-III, 15-O-desmethyl tacrolimus -> SAM + 15, 31-O-Didesmethyl-tacrolimus  (endoplasmic reticulum)

39. 1531TACRitr
   15, 31-O-Didesmethyl-tacrolimus [endoplasmic reticulum] -> 15, 31-O-Didesmethyl-tacrolimus [cytosol]

40. efflux of 15, 31-O-Didesmethyl-tacrolimus into bile
   ATP [cytosol] + H2O [cytosol] + 15, 31-O-Didesmethyl-tacrolimus [cytosol] -> ADP [cytosol] + H+ [cytosol] + Pi [cytosol] + 15, 31-O-Didesmethyl-tacrolimus [extracellular]

41. exit of 15, 31-O-Didesmethyl-tacrolimus into hepatic vein
   15, 31-O-Didesmethyl-tacrolimus [cytosol] -> 15, 31-O-Didesmethyl-tacrolimus [extracellular]

42. 1531TACRitr (reversible)
   15, 31-O-Didesmethyl-tacrolimus [cytosol] -> 15, 31-O-Didesmethyl-tacrolimus [endoplasmic reticulum]

43. demethylation of 31-O-desmethyl tacrolimus to 15, 31-O-Didesmethyl-tacrolimus in hepatocytes
   H+ + SAH + 31-DMT or M-II, 31-O-desmethyl tacrolimus -> SAM + 15, 31-O-Didesmethyl-tacrolimus  (endoplasmic reticulum)

44. demethylation of tacrolimus to 15-O-desmethyl tacrolimus in hepatocytes
   H+ + SAH + Tacrolimus -> SAM + 15-DMT or M-III, 15-O-desmethyl tacrolimus  (endoplasmic reticulum)

45. 15DMTitr
   15-DMT or M-III, 15-O-desmethyl tacrolimus [endoplasmic reticulum] -> 15-DMT or M-III, 15-O-desmethyl tacrolimus [cytosol]

46. efflux of 15-O-desmethyl tacrolimus into intestinal lumen by ABC transporter
   ATP [cytosol] + H2O [cytosol] + 15-DMT or M-III, 15-O-desmethyl tacrolimus [cytosol] -> ADP [cytosol] + H+ [cytosol] + Pi [cytosol] + 15-DMT or M-III, 15-O-desmethyl tacrolimus [extracellular]

47. exit of 15-O-desmethyl tacrolimus into portal blood (reversible)
   15-DMT or M-III, 15-O-desmethyl tacrolimus [extracellular] -> 15-DMT or M-III, 15-O-desmethyl tacrolimus [cytosol]

48. exit of 15-O-desmethyl tacrolimus into portal blood
   15-DMT or M-III, 15-O-desmethyl tacrolimus [cytosol] -> 15-DMT or M-III, 15-O-desmethyl tacrolimus [extracellular]

49. 15DMTitr (reversible)
   15-DMT or M-III, 15-O-desmethyl tacrolimus [cytosol] -> 15-DMT or M-III, 15-O-desmethyl tacrolimus [endoplasmic reticulum]

50. release of 1-hydroxy S-ibuprofen-glucuronide into hepatic vein
   1-hydroxy S-ibuprofen-glucuronide [cytosol] -> 1-hydroxy S-ibuprofen-glucuronide [extracellular]

51. release of 1-hydroxy S-ibuprofen-glucuronide into hepatic vein (reversible)
   1-hydroxy S-ibuprofen-glucuronide [extracellular] -> 1-hydroxy S-ibuprofen-glucuronide [cytosol]

52. 1HIBUPGLUitr (reversible)
   1-hydroxy S-ibuprofen-glucuronide [cytosol] -> 1-hydroxy S-ibuprofen-glucuronide [endoplasmic reticulum]

53. 1HIBUPGLUitr
   1-hydroxy S-ibuprofen-glucuronide [endoplasmic reticulum] -> 1-hydroxy S-ibuprofen-glucuronide [cytosol]

54. release of 1-hydroxy-ibuprofen into hepatic vein
   1-hydroxy S-ibuprofen [cytosol] -> 1-hydroxy S-ibuprofen [extracellular]

55. release of 1-hydroxy-ibuprofen into hepatic vein (reversible)
   1-hydroxy S-ibuprofen [extracellular] -> 1-hydroxy S-ibuprofen [cytosol]

56. 1HIBUP_Sitr (reversible)
   1-hydroxy S-ibuprofen [cytosol] -> 1-hydroxy S-ibuprofen [endoplasmic reticulum]

57. 1HIBUP Sitr
   1-hydroxy S-ibuprofen [endoplasmic reticulum] -> 1-hydroxy S-ibuprofen [cytosol]

58. glucuronidation of 1-hydroxy ibuprofen (arm)
   UDP-glucuronate + 1-hydroxy S-ibuprofen -> pmet_1HIBUP_SGLUhep  (endoplasmic reticulum)
   Genes: UGT2B7 or UGT1A9 or UGT1A3

59. glucuronidation of 1-hydroxy ibuprofen (No1)
   1.9399e-07 prot_P16662 [extracellular] + pmet_1HIBUP_SGLUhep [endoplasmic reticulum] -> UDP [endoplasmic reticulum] + 1-hydroxy S-ibuprofen-glucuronide [endoplasmic reticulum]
   Genes: UGT2B7

60. glucuronidation of 1-hydroxy ibuprofen (No2)
   1.9399e-07 prot_O60656 [extracellular] + pmet_1HIBUP_SGLUhep [endoplasmic reticulum] -> UDP [endoplasmic reticulum] + 1-hydroxy S-ibuprofen-glucuronide [endoplasmic reticulum]
   Genes: UGT1A9

61. glucuronidation of 1-hydroxy ibuprofen (No3)
   1.9399e-07 prot_P35503 [extracellular] + pmet_1HIBUP_SGLUhep [endoplasmic reticulum] -> UDP [endoplasmic reticulum] + 1-hydroxy S-ibuprofen-glucuronide [endoplasmic reticulum]
   Genes: UGT1A3

62. uptake of 1-OH-midazolam-glucuronide into hepatocytes
   1'-OH-midazolam-glucuronide [extracellular] -> 1'-OH-midazolam-glucuronide [cytosol]

63. uptake of 1-OH-midazolam-glucuronide into hepatocytes (reversible)
   1'-OH-midazolam-glucuronide [cytosol] -> 1'-OH-midazolam-glucuronide [extracellular]

64. 1HMDGLUCitr (reversible)
   1'-OH-midazolam-glucuronide [cytosol] -> 1'-OH-midazolam-glucuronide [endoplasmic reticulum]

65. 1HMDGLUCitr
   1'-OH-midazolam-glucuronide [endoplasmic reticulum] -> 1'-OH-midazolam-glucuronide [cytosol]

66. efflux of 1-OH-midazolam into portal blood
   1'-OH-midazolam [cytosol] -> 1'-OH-midazolam [extracellular]

67. efflux of 1-OH-midazolam into portal blood (reversible)
   1'-OH-midazolam [extracellular] -> 1'-OH-midazolam [cytosol]

68. 1OHMDZitr (reversible)
   1'-OH-midazolam [cytosol] -> 1'-OH-midazolam [endoplasmic reticulum]

69. 1OHMDZitr
   1'-OH-midazolam [endoplasmic reticulum] -> 1'-OH-midazolam [cytosol]

70. oxidation of 1-OH-midazolam to 1,4-Dihydroxy-midazolam in hepatocytes (arm)
   H+ + NADPH + O2 + 1'-OH-midazolam -> pmet_14HMDZhr  (endoplasmic reticulum)
   Genes: CYP3A5 or CYP3A4

71. oxidation of 1-OH-midazolam to 1,4-Dihydroxy-midazolam in hepatocytes (No1)
   2.1786e-05 prot_P20815 [extracellular] + pmet_14HMDZhr [endoplasmic reticulum] -> H2O [endoplasmic reticulum] + NADP+ [endoplasmic reticulum] + 1,4-Dihydroxy-midazolam [endoplasmic reticulum]
   Genes: CYP3A5

72. oxidation of 1-OH-midazolam to 1,4-Dihydroxy-midazolam in hepatocytes (No2)
   2.1786e-05 prot_P08684 [extracellular] + pmet_14HMDZhr [endoplasmic reticulum] -> H2O [endoplasmic reticulum] + NADP+ [endoplasmic reticulum] + 1,4-Dihydroxy-midazolam [endoplasmic reticulum]
   Genes: CYP3A4

73. glucuronidation of 1-OH-midazolam in enterocytes (arm)
   UDP-glucuronate + 1'-OH-midazolam -> pmet_1HMDGLUChr  (endoplasmic reticulum)
   Genes: UGT2B4 or UGT2B7 or UGT1A4

74. glucuronidation of 1-OH-midazolam in enterocytes (No1)
   1.9399e-07 prot_P06133 [extracellular] + pmet_1HMDGLUChr [endoplasmic reticulum] -> H+ [endoplasmic reticulum] + UDP [endoplasmic reticulum] + 1'-OH-midazolam-glucuronide [endoplasmic reticulum]
   Genes: UGT2B4

75. glucuronidation of 1-OH-midazolam in enterocytes (No2)
   1.9399e-07 prot_P16662 [extracellular] + pmet_1HMDGLUChr [endoplasmic reticulum] -> H+ [endoplasmic reticulum] + UDP [endoplasmic reticulum] + 1'-OH-midazolam-glucuronide [endoplasmic reticulum]
   Genes: UGT2B7

76. glucuronidation of 1-OH-midazolam in enterocytes (No3)
   1.9399e-07 prot_P22310 [extracellular] + pmet_1HMDGLUChr [endoplasmic reticulum] -> H+ [endoplasmic reticulum] + UDP [endoplasmic reticulum] + 1'-OH-midazolam-glucuronide [endoplasmic reticulum]
   Genes: UGT1A4

77. conversion of 2-hydroxy-atorvastatin-acid to its lactone form in hepatocytes
   ATP + 2-hydroxy-atorvastatin-acid / ortho-hydroxy-atorvastatin acid -> AMP + PPi + 2-hydroxy-atorvastatin-lactone / ortho-hydroxy-atorvastatin lactone  (cytosol)

78. efflux of 2-hydroxy-atorvastatin-lactone into portal blood
   2-hydroxy-atorvastatin-lactone / ortho-hydroxy-atorvastatin lactone [cytosol] -> 2-hydroxy-atorvastatin-lactone / ortho-hydroxy-atorvastatin lactone [extracellular]

79. uptake of 2-hydroxy-atorvastatin-lactone into hepatocytes
   HCO3- [cytosol] + 2-hydroxy-atorvastatin-lactone / ortho-hydroxy-atorvastatin lactone [extracellular] -> HCO3- [extracellular] + 2-hydroxy-atorvastatin-lactone / ortho-hydroxy-atorvastatin lactone [cytosol]
   Genes: SLCO1B1 or SLCO2B1

80. uptake of 2-hydroxy-atorvastatin-lactone into hepatocytes (reversible)
   HCO3- [extracellular] + 2-hydroxy-atorvastatin-lactone / ortho-hydroxy-atorvastatin lactone [cytosol] -> HCO3- [cytosol] + 2-hydroxy-atorvastatin-lactone / ortho-hydroxy-atorvastatin lactone [extracellular]
   Genes: SLCO1B1 or SLCO2B1

81. efflux of 2-hydroxy-atorvastatin-lactone into portal blood (reversible)
   2-hydroxy-atorvastatin-lactone / ortho-hydroxy-atorvastatin lactone [extracellular] -> 2-hydroxy-atorvastatin-lactone / ortho-hydroxy-atorvastatin lactone [cytosol]

82. conversion of 2-hydroxy-atorvastatin-lactone to its acid form in hepatocytes (No1)
   H2O [cytosol] + 2-hydroxy-atorvastatin-lactone / ortho-hydroxy-atorvastatin lactone [cytosol] + 2.2011e-08 prot_Q15166 [extracellular] -> H+ [cytosol] + 2-hydroxy-atorvastatin-acid / ortho-hydroxy-atorvastatin acid [cytosol]
   Genes: PON3

83. efflux of 2-hydroxy-atorvastatin-acid into portal blood
   2-hydroxy-atorvastatin-acid / ortho-hydroxy-atorvastatin acid [cytosol] -> 2-hydroxy-atorvastatin-acid / ortho-hydroxy-atorvastatin acid [extracellular]

84. uptake of 2-hydroxy-atorvastatin-acid into hepatocytes
   HCO3- [cytosol] + 2-hydroxy-atorvastatin-acid / ortho-hydroxy-atorvastatin acid [extracellular] -> HCO3- [extracellular] + 2-hydroxy-atorvastatin-acid / ortho-hydroxy-atorvastatin acid [cytosol]
   Genes: SLCO1B1 or SLCO2B1

85. uptake of 2-hydroxy-atorvastatin-acid into hepatocytes (reversible)
   HCO3- [extracellular] + 2-hydroxy-atorvastatin-acid / ortho-hydroxy-atorvastatin acid [cytosol] -> HCO3- [cytosol] + 2-hydroxy-atorvastatin-acid / ortho-hydroxy-atorvastatin acid [extracellular]
   Genes: SLCO1B1 or SLCO2B1

86. efflux of 2-hydroxy-atorvastatin-acid into portal blood (reversible)
   2-hydroxy-atorvastatin-acid / ortho-hydroxy-atorvastatin acid [extracellular] -> 2-hydroxy-atorvastatin-acid / ortho-hydroxy-atorvastatin acid [cytosol]

87. 2HATVACIDitr (reversible)
   2-hydroxy-atorvastatin-acid / ortho-hydroxy-atorvastatin acid [cytosol] -> 2-hydroxy-atorvastatin-acid / ortho-hydroxy-atorvastatin acid [endoplasmic reticulum]

88. 2HATVACIDitr
   2-hydroxy-atorvastatin-acid / ortho-hydroxy-atorvastatin acid [endoplasmic reticulum] -> 2-hydroxy-atorvastatin-acid / ortho-hydroxy-atorvastatin acid [cytosol]

89. efflux of 2-hydroxy-atorvastatin-acid into bile (arm)
   ATP + H2O + 2-hydroxy-atorvastatin-acid / ortho-hydroxy-atorvastatin acid -> pmet_2HATVACIDteb  (cytosol)
   Genes: ABCC2 or ABCB1

90. efflux of 2-hydroxy-atorvastatin-acid into bile (No1)
   9.4162e-05 prot_Q92887 [extracellular] + pmet_2HATVACIDteb [cytosol] -> ADP [cytosol] + H+ [cytosol] + Pi [cytosol] + 2-hydroxy-atorvastatin-acid / ortho-hydroxy-atorvastatin acid [extracellular]
   Genes: ABCC2

91. efflux of 2-hydroxy-atorvastatin-acid into bile (No2)
   9.4162e-05 prot_P08183 [extracellular] + pmet_2HATVACIDteb [cytosol] -> ADP [cytosol] + H+ [cytosol] + Pi [cytosol] + 2-hydroxy-atorvastatin-acid / ortho-hydroxy-atorvastatin acid [extracellular]
   Genes: ABCB1

92. glucuronidation of 2-hydroxy-atorvastatin-acid in hepatocytes (arm)
   UDP-glucuronate + 2-hydroxy-atorvastatin-acid / ortho-hydroxy-atorvastatin acid -> pmet_2HATVACIDGLUChr  (endoplasmic reticulum)
   Genes: UGT1A3 or UGT1A4

93. glucuronidation of 2-hydroxy-atorvastatin-acid in hepatocytes (No1)
   1.9399e-07 prot_P35503 [extracellular] + pmet_2HATVACIDGLUChr [endoplasmic reticulum] -> UDP [endoplasmic reticulum] + 2-hydroxy-atorvastatin-acyl-glucuronide [endoplasmic reticulum]
   Genes: UGT1A3

94. 2HATVACIDGLUCitr
   2-hydroxy-atorvastatin-acyl-glucuronide [endoplasmic reticulum] -> 2-hydroxy-atorvastatin-acyl-glucuronide [cytosol]

95. 2HATVACIDGLUCitr (reversible)
   2-hydroxy-atorvastatin-acyl-glucuronide [cytosol] -> 2-hydroxy-atorvastatin-acyl-glucuronide [endoplasmic reticulum]

96. efflux of 2-hydroxy-atorvastatin-acyl-glucuronide into bile (arm)
   ATP + H2O + 2-hydroxy-atorvastatin-acyl-glucuronide -> pmet_2HATVACIDGLUCteb  (cytosol)
   Genes: ABCC2 or ABCB1

97. efflux of 2-hydroxy-atorvastatin-acyl-glucuronide into bile (No1)
   9.4162e-05 prot_Q92887 [extracellular] + pmet_2HATVACIDGLUCteb [cytosol] -> ADP [cytosol] + H+ [cytosol] + Pi [cytosol] + 2-hydroxy-atorvastatin-acyl-glucuronide [extracellular]
   Genes: ABCC2

98. efflux of 2-hydroxy-atorvastatin-acyl-glucuronide into bile (No2)
   9.4162e-05 prot_P08183 [extracellular] + pmet_2HATVACIDGLUCteb [cytosol] -> ADP [cytosol] + H+ [cytosol] + Pi [cytosol] + 2-hydroxy-atorvastatin-acyl-glucuronide [extracellular]
   Genes: ABCB1

99. glucuronidation of 2-hydroxy-atorvastatin-acid in hepatocytes (No2)
   1.9399e-07 prot_P22310 [extracellular] + pmet_2HATVACIDGLUChr [endoplasmic reticulum] -> UDP [endoplasmic reticulum] + 2-hydroxy-atorvastatin-acyl-glucuronide [endoplasmic reticulum]
   Genes: UGT1A4

100. uptake of 3-alpha-5-beta-dihydroxy pravastatin by hepatocytes
   HCO3- [cytosol] + 3'-alpha,5'beta-dihydroxy-pravastatin / 3'-alpha5'beta6'beta-trihydroxy pravastatin [extracellular] -> HCO3- [extracellular] + 3'-alpha,5'beta-dihydroxy-pravastatin / 3'-alpha5'beta6'beta-trihydroxy pravastatin [cytosol]
   Genes: SLCO1B1 or SLCO2B1

101. 3-alpha-5-beta-dihydroxy pravastatin exit into portal blood
   3'-alpha,5'beta-dihydroxy-pravastatin / 3'-alpha5'beta6'beta-trihydroxy pravastatin [cytosol] -> 3'-alpha,5'beta-dihydroxy-pravastatin / 3'-alpha5'beta6'beta-trihydroxy pravastatin [extracellular]

102. 3-alpha-5-beta-dihydroxy pravastatin exit into portal blood (reversible)
   3'-alpha,5'beta-dihydroxy-pravastatin / 3'-alpha5'beta6'beta-trihydroxy pravastatin [extracellular] -> 3'-alpha,5'beta-dihydroxy-pravastatin / 3'-alpha5'beta6'beta-trihydroxy pravastatin [cytosol]

103. uptake of 3-alpha-5-beta-dihydroxy pravastatin by hepatocytes (reversible)
   HCO3- [extracellular] + 3'-alpha,5'beta-dihydroxy-pravastatin / 3'-alpha5'beta6'beta-trihydroxy pravastatin [cytosol] -> HCO3- [cytosol] + 3'-alpha,5'beta-dihydroxy-pravastatin / 3'-alpha5'beta6'beta-trihydroxy pravastatin [extracellular]
   Genes: SLCO1B1 or SLCO2B1

104. uptake of 3-hydroxy pravastatin by hepatocytes
   HCO3- [cytosol] + 3'-S-hydroxy-pravastatin [extracellular] -> HCO3- [extracellular] + 3'-S-hydroxy-pravastatin [cytosol]
   Genes: SLCO1B1 or SLCO2B1

105. efflux of 3-S-hydroxy-pravastatin into bile
   ATP [cytosol] + H2O [cytosol] + 3'-S-hydroxy-pravastatin [cytosol] -> ADP [cytosol] + H+ [cytosol] + Pi [cytosol] + 3'-S-hydroxy-pravastatin [extracellular]
   Genes: ABCC2 or ABCB11 or ABCG2 or ENSG00000276582

106. 3-hydroxy pravastatin exit into portal blood (reversible)
   3'-S-hydroxy-pravastatin [extracellular] -> 3'-S-hydroxy-pravastatin [cytosol]

107. 3-hydroxy pravastatin exit into portal blood
   3'-S-hydroxy-pravastatin [cytosol] -> 3'-S-hydroxy-pravastatin [extracellular]

108. 3HPVSCOAhc
   ATP + CoA + 3'-S-hydroxy-pravastatin -> AMP + PPi + 3'-S-hydroxy-pravastatin-CoA  (cytosol)

109. 3HPVSCOAitx
   3'-S-hydroxy-pravastatin-CoA [cytosol] -> 3'-S-hydroxy-pravastatin-CoA [peroxisome]

110. 3HPVSCOAitx (reversible)
   3'-S-hydroxy-pravastatin-CoA [peroxisome] -> 3'-S-hydroxy-pravastatin-CoA [cytosol]

111. 3HPVSCOAitm (reversible)
   3'-S-hydroxy-pravastatin-CoA [cytosol] -> 3'-S-hydroxy-pravastatin-CoA [mitochondria]

112. 3HPVSCOAitm
   3'-S-hydroxy-pravastatin-CoA [mitochondria] -> 3'-S-hydroxy-pravastatin-CoA [cytosol]

113. beta oxidation of 3-S-hydroxy-pravastatin-CoA to tatranor-CoA derivative in hepatocytes, mitochondria (arm)
   2 CoA + 2 FAD + 2 H2O + 2 NAD+ + 3'-S-hydroxy-pravastatin-CoA -> pmet_3HPVSTETCOAhcm  (mitochondria)
   Genes: ACADVL or HADHA or HADHB

114. beta oxidation of 3-S-hydroxy-pravastatin-CoA to tatranor-CoA derivative in hepatocytes, mitochondria (No1)
   6.825e-06 prot_P49748 [extracellular] + pmet_3HPVSTETCOAhcm [mitochondria] -> 2 acetyl-CoA [mitochondria] + 2 FADH2 [mitochondria] + 2 H+ [mitochondria] + 2 NADH [mitochondria] + O2 [mitochondria] + 3'-S-hydroxy-pravastatin-tetranor-CoA [mitochondria]
   Genes: ACADVL

115. 3HPVSTETCOAitm
   3'-S-hydroxy-pravastatin-tetranor-CoA [mitochondria] -> 3'-S-hydroxy-pravastatin-tetranor-CoA [cytosol]

116. 3HPVSTEThc
   H2O + 3'-S-hydroxy-pravastatin-tetranor-CoA -> CoA + H+ + 3'-S-hydroxy-pravastatin-tetranor  (cytosol)

117. efflux of 3-S-hydroxy-pravastatin-tetranor into bile
   ATP [cytosol] + H2O [cytosol] + 3'-S-hydroxy-pravastatin-tetranor [cytosol] -> ADP [cytosol] + H+ [cytosol] + Pi [cytosol] + 3'-S-hydroxy-pravastatin-tetranor [extracellular]
   Genes: ABCC2 or ABCB11 or ABCG2 or ENSG00000276582

118. exit of 3-S-hydroxy-pravastatin-tetranor into hepatic vein (reversible)
   3'-S-hydroxy-pravastatin-tetranor [extracellular] -> 3'-S-hydroxy-pravastatin-tetranor [cytosol]

119. exit of 3-S-hydroxy-pravastatin-tetranor into hepatic vein
   3'-S-hydroxy-pravastatin-tetranor [cytosol] -> 3'-S-hydroxy-pravastatin-tetranor [extracellular]

120. 3HPVSTETCOAitm (reversible)
   3'-S-hydroxy-pravastatin-tetranor-CoA [cytosol] -> 3'-S-hydroxy-pravastatin-tetranor-CoA [mitochondria]

121. 3HPVSTETCOAitx (reversible)
   3'-S-hydroxy-pravastatin-tetranor-CoA [cytosol] -> 3'-S-hydroxy-pravastatin-tetranor-CoA [peroxisome]

122. 3HPVSTETCOAitx
   3'-S-hydroxy-pravastatin-tetranor-CoA [peroxisome] -> 3'-S-hydroxy-pravastatin-tetranor-CoA [cytosol]

123. beta oxidation of 3-S-hydroxy-pravastatin-CoA to tatranor-CoA derivative in hepatocytes, mitochondria (No2)
   2.3837e-06 prot_P40939 [extracellular] + pmet_3HPVSTETCOAhcm [mitochondria] -> 2 acetyl-CoA [mitochondria] + 2 FADH2 [mitochondria] + 2 H+ [mitochondria] + 2 NADH [mitochondria] + O2 [mitochondria] + 3'-S-hydroxy-pravastatin-tetranor-CoA [mitochondria]
   Genes: HADHA

124. beta oxidation of 3-S-hydroxy-pravastatin-CoA to tatranor-CoA derivative in hepatocytes, mitochondria (No3)
   1.8769e-05 prot_P55084 [extracellular] + pmet_3HPVSTETCOAhcm [mitochondria] -> 2 acetyl-CoA [mitochondria] + 2 FADH2 [mitochondria] + 2 H+ [mitochondria] + 2 NADH [mitochondria] + O2 [mitochondria] + 3'-S-hydroxy-pravastatin-tetranor-CoA [mitochondria]
   Genes: HADHB

125. beta oxidation of 3-S-hydroxy-pravastatin-CoA to tetranor-CoA in hepatocytes, peroxisomes (arm)
   2 CoA + 2 H2O + 2 NAD+ + O2 + 3'-S-hydroxy-pravastatin-CoA -> pmet_3HPVSTETCOAhcx  (peroxisome)
   Genes: ACAA1 or EHHADH or HSD17B4 or ACOX1

126. beta oxidation of 3-S-hydroxy-pravastatin-CoA to tetranor-CoA in hepatocytes, peroxisomes (No1)
   1.8769e-05 prot_P09110 [extracellular] + pmet_3HPVSTETCOAhcx [peroxisome] -> 2 acetyl-CoA [peroxisome] + 2 H+ [peroxisome] + 2 H2O2 [peroxisome] + 2 NADH [peroxisome] + 3'-S-hydroxy-pravastatin-tetranor-CoA [peroxisome]
   Genes: ACAA1

127. beta oxidation of 3-S-hydroxy-pravastatin-CoA to tetranor-CoA in hepatocytes, peroxisomes (No2)
   3.0575e-07 prot_Q08426 [extracellular] + pmet_3HPVSTETCOAhcx [peroxisome] -> 2 acetyl-CoA [peroxisome] + 2 H+ [peroxisome] + 2 H2O2 [peroxisome] + 2 NADH [peroxisome] + 3'-S-hydroxy-pravastatin-tetranor-CoA [peroxisome]
   Genes: EHHADH

128. beta oxidation of 3-S-hydroxy-pravastatin-CoA to tetranor-CoA in hepatocytes, peroxisomes (No3)
   1.4172e-06 prot_P51659 [extracellular] + pmet_3HPVSTETCOAhcx [peroxisome] -> 2 acetyl-CoA [peroxisome] + 2 H+ [peroxisome] + 2 H2O2 [peroxisome] + 2 NADH [peroxisome] + 3'-S-hydroxy-pravastatin-tetranor-CoA [peroxisome]
   Genes: HSD17B4

129. beta oxidation of 3-S-hydroxy-pravastatin-CoA to tetranor-CoA in hepatocytes, peroxisomes (No4)
   12.8601 prot_Q15067 [extracellular] + pmet_3HPVSTETCOAhcx [peroxisome] -> 2 acetyl-CoA [peroxisome] + 2 H+ [peroxisome] + 2 H2O2 [peroxisome] + 2 NADH [peroxisome] + 3'-S-hydroxy-pravastatin-tetranor-CoA [peroxisome]
   Genes: ACOX1

130. uptake of 3-hydroxy pravastatin by hepatocytes (reversible)
   HCO3- [extracellular] + 3'-S-hydroxy-pravastatin [cytosol] -> HCO3- [cytosol] + 3'-S-hydroxy-pravastatin [extracellular]
   Genes: SLCO1B1 or SLCO2B1

131. uptake of 3-alpha-iso-pravastatin by hepatocytes
   HCO3- [cytosol] + 3-alpha-iso-pravastatin [extracellular] -> HCO3- [extracellular] + 3-alpha-iso-pravastatin [cytosol]
   Genes: SLCO1B1 or SLCO2B1

132. efflux of 3-alpha-iso-pravastatin into bile
   ATP [cytosol] + H2O [cytosol] + 3-alpha-iso-pravastatin [cytosol] -> ADP [cytosol] + H+ [cytosol] + Pi [cytosol] + 3-alpha-iso-pravastatin [extracellular]
   Genes: ABCC2 or ABCB11 or ABCG2 or ENSG00000276582

133. 3-alpha-iso-pravastatin exit into portal blood (reversible)
   3-alpha-iso-pravastatin [extracellular] -> 3-alpha-iso-pravastatin [cytosol]

134. 3-alpha-iso-pravastatin exit into portal blood
   3-alpha-iso-pravastatin [cytosol] -> 3-alpha-iso-pravastatin [extracellular]

135. uptake of 3-alpha-iso-pravastatin by hepatocytes (reversible)
   HCO3- [extracellular] + 3-alpha-iso-pravastatin [cytosol] -> HCO3- [cytosol] + 3-alpha-iso-pravastatin [extracellular]
   Genes: SLCO1B1 or SLCO2B1

136. uptake of 4-hydroxy-atorvastatin-acid into hepatocytes
   HCO3- [cytosol] + 4-hydroxy-atorvastatin-acid / para-hydroxy-atorvastatin acid [extracellular] -> HCO3- [extracellular] + 4-hydroxy-atorvastatin-acid / para-hydroxy-atorvastatin acid [cytosol]
   Genes: SLCO1B1 or SLCO2B1

137. efflux of 4-hydroxy-atorvastatin-acid into portal blood
   4-hydroxy-atorvastatin-acid / para-hydroxy-atorvastatin acid [cytosol] -> 4-hydroxy-atorvastatin-acid / para-hydroxy-atorvastatin acid [extracellular]

138. efflux of 4-hydroxy-atorvastatin-acid into portal blood (reversible)
   4-hydroxy-atorvastatin-acid / para-hydroxy-atorvastatin acid [extracellular] -> 4-hydroxy-atorvastatin-acid / para-hydroxy-atorvastatin acid [cytosol]

139. conversion of 4-hydroxy-atorvastatin-lactone to its acid form in hepatocytes
   ATP + 4-hydroxy-atorvastatin-acid / para-hydroxy-atorvastatin acid -> AMP + PPi + 4-hydroxy-atorvastatin-lactone / para-hydroxy-atorvastatin lactone  (cytosol)

140. efflux of 4-hydroxy-atorvastatin-lactone into portal blood
   4-hydroxy-atorvastatin-lactone / para-hydroxy-atorvastatin lactone [cytosol] -> 4-hydroxy-atorvastatin-lactone / para-hydroxy-atorvastatin lactone [extracellular]

141. uptake of 4-hydroxy-atorvastatin-lactone into hepatocytes
   HCO3- [cytosol] + 4-hydroxy-atorvastatin-lactone / para-hydroxy-atorvastatin lactone [extracellular] -> HCO3- [extracellular] + 4-hydroxy-atorvastatin-lactone / para-hydroxy-atorvastatin lactone [cytosol]
   Genes: SLCO1B1 or SLCO2B1

142. uptake of 4-hydroxy-atorvastatin-lactone into hepatocytes (reversible)
   HCO3- [extracellular] + 4-hydroxy-atorvastatin-lactone / para-hydroxy-atorvastatin lactone [cytosol] -> HCO3- [cytosol] + 4-hydroxy-atorvastatin-lactone / para-hydroxy-atorvastatin lactone [extracellular]
   Genes: SLCO1B1 or SLCO2B1

143. efflux of 4-hydroxy-atorvastatin-lactone into portal blood (reversible)
   4-hydroxy-atorvastatin-lactone / para-hydroxy-atorvastatin lactone [extracellular] -> 4-hydroxy-atorvastatin-lactone / para-hydroxy-atorvastatin lactone [cytosol]

144. 4HATVLACitr (reversible)
   4-hydroxy-atorvastatin-lactone / para-hydroxy-atorvastatin lactone [cytosol] -> 4-hydroxy-atorvastatin-lactone / para-hydroxy-atorvastatin lactone [endoplasmic reticulum]

145. 4HATVLACitr
   4-hydroxy-atorvastatin-lactone / para-hydroxy-atorvastatin lactone [endoplasmic reticulum] -> 4-hydroxy-atorvastatin-lactone / para-hydroxy-atorvastatin lactone [cytosol]

146. conversion of 4-hydroxy-atorvastatin-lactone to its acid form in hepatocytes (No1)
   H2O [cytosol] + 4-hydroxy-atorvastatin-lactone / para-hydroxy-atorvastatin lactone [cytosol] + 2.2011e-08 prot_Q15166 [extracellular] -> H+ [cytosol] + 4-hydroxy-atorvastatin-acid / para-hydroxy-atorvastatin acid [cytosol]
   Genes: PON3

147. uptake of 4-hydroxy-atorvastatin-acid into hepatocytes (reversible)
   HCO3- [extracellular] + 4-hydroxy-atorvastatin-acid / para-hydroxy-atorvastatin acid [cytosol] -> HCO3- [cytosol] + 4-hydroxy-atorvastatin-acid / para-hydroxy-atorvastatin acid [extracellular]
   Genes: SLCO1B1 or SLCO2B1

148. uptake of 6-epi-pravastatin by hepatocytes
   HCO3- [cytosol] + 6-epipravastatin [extracellular] -> HCO3- [extracellular] + 6-epipravastatin [cytosol]
   Genes: SLCO1B1 or SLCO2B1

149. efflux of 6-epipravastatin into bile
   ATP [cytosol] + H2O [cytosol] + 6-epipravastatin [cytosol] -> ADP [cytosol] + H+ [cytosol] + Pi [cytosol] + 6-epipravastatin [extracellular]
   Genes: ABCC2 or ABCB11 or ABCG2 or ENSG00000276582

150. 6-epi-pravastatin exit into portal blood (reversible)
   6-epipravastatin [extracellular] -> 6-epipravastatin [cytosol]

151. 6-epi-pravastatin exit into portal blood
   6-epipravastatin [cytosol] -> 6-epipravastatin [extracellular]

152. uptake of 6-epi-pravastatin by hepatocytes (reversible)
   HCO3- [extracellular] + 6-epipravastatin [cytosol] -> HCO3- [cytosol] + 6-epipravastatin [extracellular]
   Genes: SLCO1B1 or SLCO2B1

153. uptake of atorvastatin by enterocytes
   HCO3- [cytosol] + atorvastatin-acid [extracellular] -> HCO3- [extracellular] + atorvastatin-acid [cytosol]
   Genes: SLCO2B1

154. lactonization of atorvastatin in hepatocytes
   ATP + atorvastatin-acid -> AMP + PPi + atorvastatin-lactone  (cytosol)

155. ATVLACitr
   atorvastatin-lactone [cytosol] -> atorvastatin-lactone [endoplasmic reticulum]

156. ATVLACitr (reversible)
   atorvastatin-lactone [endoplasmic reticulum] -> atorvastatin-lactone [cytosol]

157. uptake of atorvastatin-lactone into hepatocytes (reversible)
   HCO3- [extracellular] + atorvastatin-lactone [cytosol] -> HCO3- [cytosol] + atorvastatin-lactone [extracellular]
   Genes: SLCO1B1 or SLCO2B1

158. uptake of atorvastatin-lactone into hepatocytes
   HCO3- [cytosol] + atorvastatin-lactone [extracellular] -> HCO3- [extracellular] + atorvastatin-lactone [cytosol]
   Genes: SLCO1B1 or SLCO2B1

159. passive diffusion of atorvastatin lactone into hepatocytes (reversible)
   atorvastatin-lactone [cytosol] -> atorvastatin-lactone [extracellular]

160. passive diffusion of atorvastatin lactone into hepatocytes
   atorvastatin-lactone [extracellular] -> atorvastatin-lactone [cytosol]

161. conversion of lactone to acid form of atorvastatin in hepatocytes (No1)
   H2O [cytosol] + atorvastatin-lactone [cytosol] + 2.2011e-08 prot_Q15166 [extracellular] -> H+ [cytosol] + atorvastatin-acid [cytosol]
   Genes: PON3

162. ATVACIDitr
   atorvastatin-acid [cytosol] -> atorvastatin-acid [endoplasmic reticulum]

163. ATVACIDitr (reversible)
   atorvastatin-acid [endoplasmic reticulum] -> atorvastatin-acid [cytosol]

164. uptake of atorvastatin by enterocytes by MCT1 (reversible)
   H+ [cytosol] + atorvastatin-acid [cytosol] -> H+ [extracellular] + atorvastatin-acid [extracellular]
   Genes: SLC16A1 or ENSG00000281917

165. uptake of atorvastatin by enterocytes by MCT1
   H+ [extracellular] + atorvastatin-acid [extracellular] -> H+ [cytosol] + atorvastatin-acid [cytosol]
   Genes: SLC16A1 or ENSG00000281917

166. uptake of atorvastatin by enterocytes (reversible)
   HCO3- [extracellular] + atorvastatin-acid [cytosol] -> HCO3- [cytosol] + atorvastatin-acid [extracellular]
   Genes: SLCO2B1

167. passive diffusion of atorvastatin into enterocytes
   atorvastatin-acid [extracellular] -> atorvastatin-acid [cytosol]

168. passive diffusion of atorvastatin into enterocytes (reversible)
   atorvastatin-acid [cytosol] -> atorvastatin-acid [extracellular]

169. efflux of atorvastatin acid by P-gp from the enterocytes into lumen (No1)
   ATP [cytosol] + H2O [cytosol] + atorvastatin-acid [cytosol] + 9.4162e-05 prot_P08183 [extracellular] -> ADP [cytosol] + H+ [cytosol] + Pi [cytosol] + atorvastatin-acid [extracellular]
   Genes: ABCB1

170. cerivastatin uptake by hepatocytes
   HCO3- [cytosol] + cerivastatin [extracellular] -> HCO3- [extracellular] + cerivastatin [cytosol]
   Genes: SLCO1B1

171. CRVSitr
   cerivastatin [cytosol] -> cerivastatin [endoplasmic reticulum]

172. CRVSitr (reversible)
   cerivastatin [endoplasmic reticulum] -> cerivastatin [cytosol]

173. cerivastatin uptake by enterocytes (reversible)
   cerivastatin [cytosol] -> cerivastatin [extracellular]

174. cerivastatin uptake by hepatocytes by active transport
   ATP [cytosol] + H2O [cytosol] + cerivastatin [extracellular] -> ADP [cytosol] + H+ [cytosol] + Pi [cytosol] + cerivastatin [cytosol]

175. cerivastatin uptake by hepatocytes (reversible)
   HCO3- [extracellular] + cerivastatin [cytosol] -> HCO3- [cytosol] + cerivastatin [extracellular]
   Genes: SLCO1B1

176. cerivastatin uptake by enterocytes
   cerivastatin [extracellular] -> cerivastatin [cytosol]

177. efflux of cerivastatin by P-gp or BCRP from the enterocytes into lumen (arm)
   ATP + H2O + cerivastatin -> pmet_CRVSATPtu  (cytosol)
   Genes: ABCB1 or ABCG2

178. efflux of cerivastatin by P-gp or BCRP from the enterocytes into lumen (No1)
   9.4162e-05 prot_P08183 [extracellular] + pmet_CRVSATPtu [cytosol] -> ADP [cytosol] + H+ [cytosol] + Pi [cytosol] + cerivastatin [extracellular]
   Genes: ABCB1

Subsystem: Drug metabolism